AGORA2 Acinetobacter baumannii Naval 13: Vitamin B12 metabolism
Organism: Acinetobacter baumannii Naval 13
13 reactions and 8 genes.

1. Cobinamide adenyltransferase, EC 2.5.1.17
   ATP + Cobinamide + proton <=> Adenosyl cobinamide + triphosphate(5-)  (cytosol)

2. Adenosyl cobinamide kinase, EC 2.7.1.156
   Adenosyl cobinamide + ATP => Adenosyl cobinamide phosphate + ADP + proton  (cytosol)
   Genes: ACINNAV13_RS05380

3. Adenosyl cobinamide phosphate guanyltransferase, EC 2.7.1.156
   Adenosyl cobinamide phosphate + GTP + proton => Adenosine-GDP-cobinamide + Diphosphate  (cytosol)
   Genes: 903904.3.105_35.peg

4. Adenosylcobalamin 5-phosphate synthase, EC 3.1.3.73
   Adenosine-GDP-cobinamide + N1-(alpha-D-ribosyl)-5,6-dimethylbenzimidazole => Adenosylcobalamin + GMP + proton  (cytosol)
   Genes: 903904.3.109_38.peg

5. Adenosyl cobinamide kinase (GTP), EC 2.7.1.156
   Adenosyl cobinamide + GTP => Adenosyl cobinamide phosphate + GDP + proton  (cytosol)
   Genes: ACINNAV13_RS05380

6. Oxygen Independent coproporphyrinogen-III oxidase, EC 1.3.99.22
   2 S-Adenosyl-L-methionine + Coproporphyrinogen III => 2 Carbon dioxide + 2 5-Deoxyadenosine + 2 L-methionine + Protoporphyrinogen IX  (cytosol)

7. protoporphyrinogen oxidase (anaerobic), EC 1.3.3.4
   3 Fumarate + Protoporphyrinogen IX => Protoporphyrin + 3 Succinate  (cytosol)

8. cob(I)yrinic acid a,c-diamide adenosyltransferase, EC 2.5.1.17
   ATP + Cob(I)yrinate a,c diamide + proton => Adenosyl cobyrinate diamide + triphosphate(5-)  (cytosol)
   Genes: 903904.3.2790_30.peg

9. alpha-ribazole 5-phosphate phosphatase, EC 3.1.3.-
   N1-(5-Phospho-alpha-D-ribosyl)-5,6-dimethylbenzimidazole + Water => hydrogenphosphate + N1-(alpha-D-ribosyl)-5,6-dimethylbenzimidazole  (cytosol)
   Genes: ACINNAV13_RS05390

10. S adenosyl L methionine uroporphyrinogen III C methyltransferase
   S-Adenosyl-L-methionine + Uroporphyrinogen III <=> S-Adenosyl-L-homocysteine + proton + Precorrin 1  (cytosol)
   Genes: ACINNAV13_RS15470

11. S adenosyl L methionine precorrin 1 C methyltransferase
   S-Adenosyl-L-methionine + Precorrin 1 <=> S-Adenosyl-L-homocysteine + dihydrosirohydrochlorin  (cytosol)
   Genes: ACINNAV13_RS15470

12. sirohydrochlorin dehydrogenase (NAD), EC 1.3.1.76, 2.1.1.107
   dihydrosirohydrochlorin + Nicotinamide adenine dinucleotide => proton + Nicotinamide adenine dinucleotide - reduced + sirohydrochlorin  (cytosol)
   Genes: 903904.3.1532_1_2.peg or 903904.3.1532_1_2.peg or 903904.3.2159_1_2.peg or 903904.3.2159_1_2.peg

13. sirohydrochlorin ferrochelatase, EC 2.1.1.107, 1.3.1.76, 4.99.1.4
   Fe2+ + sirohydrochlorin => 3 proton + Siroheme  (cytosol)
   Genes: ACINNAV13_RS15470

Genes: 903904.3.105_35.peg, ACINNAV13_RS05380, 903904.3.109_38.peg, 903904.3.2790_30.peg, ACINNAV13_RS15470, ACINNAV13_RS05390, 903904.3.1532_1_2.peg, 903904.3.2159_1_2.peg